Pathway: Metabolic pathways - Halobacterium sp. BOL4-2 (part 2 of 5)
KEGG pathway habo01100
Organism: Halobacterium sp. BOL4-2 (Prokaryotes > Archaea > Methanobacteriota > Halobacterium)
The steps and any description are KEGG's general ones. This genome's genes are matched to them by orthology.
Only part of this genome's gene assignments is listed here.

Thiamine biosynthesis, archaea, AIR (+ NAD+) => TMP/TPP (module M00896, complete in this genome):
6. Thiamin monophosphate <=> Thiamin diphosphate. ATP + Thiamin monophosphate <=> ADP + Thiamin diphosphate (R00617, EC 2.7.4.16). Catalysed by thiamine-monophosphate kinase: thiL (JRZ79_07825).

Adenine ribonucleotide biosynthesis, IMP => ADP,ATP (module M00049, complete in this genome):
1. IMP <=> N6-(1,2-Dicarboxyethyl)-AMP. GTP + IMP + L-Aspartate <=> GDP + Orthophosphate + N6-(1,2-Dicarboxyethyl)-AMP (R01135, EC 6.3.4.4). Catalysed by adenylosuccinate synthase: JRZ79_04180.
2. N6-(1,2-Dicarboxyethyl)-AMP <=> AMP. N6-(1,2-Dicarboxyethyl)-AMP <=> Fumarate + AMP (R01083, EC 4.3.2.2). Catalysed by adenylosuccinate lyase: purB.
3. AMP <=> ADP. ATP + AMP <=> 2 ADP (R00127, EC 2.7.4.3). Catalysed by adenylate kinase: JRZ79_06715; adenylate kinase: JRZ79_03970.
4. ADP <=> ATP. ATP + NDP <=> ADP + Nucleoside triphosphate (R00331, EC 2.7.4.6). Catalysed by nucleoside-diphosphate kinase: ndk.

Histidine degradation, histidine => N-formiminoglutamate => glutamate (module M00045, complete in this genome):
1. L-Histidine <=> Urocanate. L-Histidine <=> Urocanate + Ammonia (R01168, EC 4.3.1.3). Catalysed by histidine ammonia-lyase: hutH (JRZ79_04730).
2. Urocanate <=> 4-Imidazolone-5-propanoate. 4-Imidazolone-5-propanoate <=> Urocanate + H2O (R02914, EC 4.2.1.49). Catalysed by urocanate hydratase: hutU (JRZ79_04715).
3. 4-Imidazolone-5-propanoate <=> N-Formimino-L-glutamate. 4-Imidazolone-5-propanoate + H2O <=> N-Formimino-L-glutamate (R02288, EC 3.5.2.7). Catalysed by imidazolonepropionase: hutI (JRZ79_04725).
4. N-Formimino-L-glutamate <=> N-Formyl-L-glutamate. Reaction R02286.
5. N-Formyl-L-glutamate <=> L-Glutamate. Reaction R00525.
* Alternative to steps 4-5: N-Formimino-L-glutamate <=> L-Glutamate. N-Formimino-L-glutamate + H2O <=> L-Glutamate + Formamide (R02285, EC 3.5.3.8). Catalysed by formiminoglutamase: hutG (JRZ79_04720).

Glycine cleavage system (module M00621, complete in this genome):
1. Glycine + Lipoylprotein <=> [Protein]-S8-aminomethyldihydrolipoyllysine + CO2 (R03425, EC 1.4.4.2). Catalysed by glycine cleavage system P protein (glycine dehydrogenase) subunit 1: gcvPA (JRZ79_06230); glycine cleavage system P protein (glycine dehydrogenase) subunit 2: gcvPB (JRZ79_06225).
2. [Protein]-S8-aminomethyldihydrolipoyllysine + Tetrahydrofolate <=> Dihydrolipoylprotein + 5,10-Methylenetetrahydrofolate + Ammonia (R04125, EC 2.1.2.10). Catalysed by glycine cleavage system T protein (aminomethyltransferase): gcvT (JRZ79_06240), JRZ79_10155.
3. Dihydrolipoylprotein <=> Lipoylprotein. Dihydrolipoylprotein + NAD+ <=> Lipoylprotein + NADH + H+ (R03815, EC 1.8.1.4). Catalysed by dihydrolipoyl dehydrogenase: lpdA.
4. From the substrate of step 2: Glycine + Tetrahydrofolate <=> Ammonia + 5,10-Methylenetetrahydrofolate. Glycine + Tetrahydrofolate + NAD+ <=> 5,10-Methylenetetrahydrofolate + Ammonia + CO2 + NADH + H+ (R01221, EC 1.4.1.27). Catalysed by glycine cleavage system P protein (glycine dehydrogenase) subunit 1: gcvPA; glycine cleavage system P protein (glycine dehydrogenase) subunit 2: gcvPB; dihydrolipoyl dehydrogenase: lpdA; glycine cleavage system T protein (aminomethyltransferase): gcvT, JRZ79_10155; glycine cleavage system H protein: gcvH (JRZ79_06235).

C10-C20 isoprenoid biosynthesis, bacteria (module M00364, complete in this genome):
1. Dimethylallyl diphosphate + Isopentenyl diphosphate <=> Geranyl diphosphate. Dimethylallyl diphosphate + Isopentenyl diphosphate <=> Diphosphate + Geranyl diphosphate (R01658, EC 2.5.1.1). Catalysed by geranylgeranyl diphosphate synthase, type I: JRZ79_04475, JRZ79_08400.
2. Geranyl diphosphate + Isopentenyl diphosphate <=> trans,trans-Farnesyl diphosphate. Geranyl diphosphate + Isopentenyl diphosphate <=> Diphosphate + trans,trans-Farnesyl diphosphate (R02003, EC 2.5.1.10). Catalysed by geranylgeranyl diphosphate synthase, type I: JRZ79_04475, JRZ79_08400.
3. trans,trans-Farnesyl diphosphate + Isopentenyl diphosphate <=> Geranylgeranyl diphosphate. trans,trans-Farnesyl diphosphate + Isopentenyl diphosphate <=> Diphosphate + Geranylgeranyl diphosphate (R02061, EC 2.5.1.29). Catalysed by geranylgeranyl diphosphate synthase, type I: JRZ79_04475, JRZ79_08400.

Propanoyl-CoA metabolism, propanoyl-CoA => succinyl-CoA (module M00741, complete in this genome):
1. Propanoyl-CoA <=> (S)-Methylmalonyl-CoA. ATP + Propanoyl-CoA + HCO3- <=> ADP + Orthophosphate + (S)-Methylmalonyl-CoA (R01859, EC 6.4.1.3). Catalysed by acetyl-CoA/propionyl-CoA/long-chain acyl-CoA carboxylase, biotin carboxylase, biotin carboxyl carrier protein: JRZ79_05970; acetyl-CoA/propionyl-CoA carboxylase carboxyl transferase subunit: JRZ79_05960; acetyl-CoA/propionyl-CoA carboxylase, PccX subunit: JRZ79_05965.
2. (S)-Methylmalonyl-CoA <=> (R)-Methylmalonyl-CoA. (R)-Methylmalonyl-CoA <=> (S)-Methylmalonyl-CoA (R02765, EC 5.1.99.1). Catalysed by methylmalonyl-CoA/ethylmalonyl-CoA epimerase: mce (JRZ79_01780).
3. (R)-Methylmalonyl-CoA <=> Succinyl-CoA (R00833, EC 5.4.99.2). Catalysed by methylmalonyl-CoA mutase, N-terminal domain: JRZ79_01790, JRZ79_02510; methylmalonyl-CoA mutase, C-terminal domain: JRZ79_02585.

Pyruvate oxidation, pyruvate => acetyl-CoA (module M00307, complete in this genome):
1. Pyruvate + Thiamin diphosphate => 2-(alpha-Hydroxyethyl)thiamine diphosphate. Pyruvate + Thiamin diphosphate <=> 2-(alpha-Hydroxyethyl)thiamine diphosphate + CO2 (R00014, EC 1.2.4.1). Catalysed by pyruvate dehydrogenase E1 component subunit alpha: JRZ79_07500, pdhA (JRZ79_08670); pyruvate dehydrogenase E1 component subunit beta: JRZ79_08675.
2. 2-(alpha-Hydroxyethyl)thiamine diphosphate + Enzyme N6-(lipoyl)lysine <=> [Dihydrolipoyllysine-residue acetyltransferase] S-acetyldihydrolipoyllysine + Thiamin diphosphate (R03270, EC 1.2.4.1). Catalysed by pyruvate dehydrogenase E1 component subunit alpha: JRZ79_07500, pdhA; pyruvate dehydrogenase E1 component subunit beta: JRZ79_08675.
3. [Dihydrolipoyllysine-residue acetyltransferase] S-acetyldihydrolipoyllysine => Acetyl-CoA + Enzyme N6-(dihydrolipoyl)lysine. Acetyl-CoA + Enzyme N6-(dihydrolipoyl)lysine <=> CoA + [Dihydrolipoyllysine-residue acetyltransferase] S-acetyldihydrolipoyllysine (R02569, EC 2.3.1.12). Catalysed by pyruvate dehydrogenase E2 component (dihydrolipoyllysine-residue acetyltransferase): JRZ79_08680.
* Alternative to steps 1-3: Pyruvate <=> Acetyl-CoA. Pyruvate + CoA + NAD+ <=> Acetyl-CoA + CO2 + NADH + H+ (R00209, EC 1.2.1.104). Catalysed by pyruvate dehydrogenase E1 component subunit alpha: JRZ79_07500, pdhA; pyruvate dehydrogenase E1 component subunit beta: JRZ79_08675; dihydrolipoyl dehydrogenase: lpdA; pyruvate dehydrogenase E2 component (dihydrolipoyllysine-residue acetyltransferase): JRZ79_08680. Alternatively: 2 Reduced ferredoxin + Acetyl-CoA + CO2 + 2 H+ <=> 2 Oxidized ferredoxin + Pyruvate + CoA (R01196, EC 1.2.7.1, 1.2.7.11). Catalysed by pyruvate ferredoxin oxidoreductase alpha subunit: JRZ79_04375; pyruvate ferredoxin oxidoreductase beta subunit: JRZ79_04370; 2-oxoglutarate/2-oxoacid ferredoxin oxidoreductase subunit alpha: JRZ79_01765; 2-oxoglutarate/2-oxoacid ferredoxin oxidoreductase subunit beta: JRZ79_01760.
4. Enzyme N6-(dihydrolipoyl)lysine <=> Enzyme N6-(lipoyl)lysine. Reaction R07618 (lpdA), as in step 6 of module M00009.

Arginine biosynthesis, ornithine => arginine (module M00844, complete in this genome):
1. Carbamoyl phosphate + L-Ornithine <=> L-Citrulline. Carbamoyl phosphate + L-Ornithine <=> Orthophosphate + L-Citrulline (R01398, EC 2.1.3.3). Catalysed by ornithine carbamoyltransferase: argF (JRZ79_12215).
2. L-Citrulline + L-Aspartate <=> N-(L-Arginino)succinate. ATP + L-Citrulline + L-Aspartate <=> AMP + Diphosphate + N-(L-Arginino)succinate (R01954, EC 6.3.4.5). Catalysed by argininosuccinate synthase: JRZ79_09570.
3. N-(L-Arginino)succinate <=> L-Arginine + Fumarate. N-(L-Arginino)succinate <=> Fumarate + L-Arginine (R01086, EC 4.3.2.1). Catalysed by argininosuccinate lyase: argH (JRZ79_09565).

Heme biosynthesis, archaea, siroheme => heme (module M00847, complete in this genome):
1. Siroheme <=> 12,18-Didecarboxysiroheme. Siroheme <=> 12,18-Didecarboxysiroheme + 2 CO2 (R12000, EC 4.1.1.111). Catalysed by siroheme decarboxylase: JRZ79_06915, JRZ79_07435.
2. 12,18-Didecarboxysiroheme <=> Fe-coproporphyrin III. Reaction R12001.
3. Fe-coproporphyrin III <=> Heme. Fe-coproporphyrin III + 2 S-Adenosyl-L-methionine <=> Heme + 2 CO2 + 2 5'-Deoxyadenosine + 2 L-Methionine (R12002, EC 1.3.98.6). Catalysed by AdoMet-dependent heme synthase: JRZ79_04625. Alternatively: Fe-coproporphyrin III + 2 Hydrogen peroxide <=> Heme + 2 CO2 + 4 H2O (R11522, EC 1.3.98.5). Catalysed by hydrogen peroxide-dependent heme synthase: JRZ79_07860.

Cysteine biosynthesis, serine => cysteine (module M00021, complete in this genome):
1. L-Serine <=> O-Acetyl-L-serine. L-Serine + Acetyl-CoA <=> O-Acetyl-L-serine + CoA (R00586, EC 2.3.1.30). Catalysed by serine O-acetyltransferase: cysE (JRZ79_05780).
2. O-Acetyl-L-serine + Hydrogen sulfide <=> L-Cysteine. O-Acetyl-L-serine + Hydrogen sulfide <=> L-Cysteine + Acetate (R00897, EC 2.5.1.47). Catalysed by cysteine synthase: JRZ79_02325, JRZ79_05070.

UDP-ManNAcA biosynthesis, UDP-GlcNAc => UDP-ManNAcA (module M01014, complete in this genome):
1. UDP-N-acetyl-alpha-D-glucosamine <=> UDP-N-acetyl-D-mannosamine (R00420, EC 5.1.3.14). Catalysed by UDP-N-acetylglucosamine 2-epimerase (non-hydrolysing): wecB (JRZ79_00195).
2. UDP-N-acetyl-D-mannosamine <=> UDP-N-acetyl-D-mannosaminouronate. UDP-N-acetyl-D-mannosamine + 2 NAD+ + H2O <=> UDP-N-acetyl-D-mannosaminouronate + 2 NADH + 2 H+ (R03317, EC 1.1.1.336). Catalysed by UDP-N-acetyl-D-mannosaminuronic acid dehydrogenase: JRZ79_00200.

Reductive citrate cycle (Arnon-Buchanan cycle) (module M00173, partly present):
1. Acetyl-CoA <=> Pyruvate. Reaction R01196 (JRZ79_04375, JRZ79_04370, JRZ79_01765, JRZ79_01760), as in the alternative to steps 1-3 of module M00307.
2. Pyruvate <=> Phosphoenolpyruvate. ATP + Pyruvate + H2O <=> AMP + Phosphoenolpyruvate + Orthophosphate (R00199, EC 2.7.9.2). Catalysed by pyruvate, water dikinase: ppsA (JRZ79_01225).
3. Phosphoenolpyruvate <=> Oxaloacetate. Orthophosphate + Oxaloacetate <=> H2O + Phosphoenolpyruvate + CO2 (R00345, EC 4.1.1.31). Catalysed by phosphoenolpyruvate carboxylase: JRZ79_08840.
4. Oxaloacetate <=> (S)-Malate. Reaction R00342 (JRZ79_09290), as in step 10 of module M00009.
5. (S)-Malate <=> Fumarate. Reaction R01082 (JRZ79_05285), as in step 9 of module M00009.
6. Fumarate <=> Succinate. Reaction R02164 (JRZ79_05090, JRZ79_05095, sdhC, JRZ79_05100), as in step 8 of module M00009.
7. Succinate <=> Succinyl-CoA. Reaction R00405 (sucD, sucC), as in step 7 of module M00009.
8. Succinyl-CoA <=> 2-Oxoglutarate. Reaction R01197 (JRZ79_01765, JRZ79_01760), as in the alternative to steps 4-5 of module M00009.
9. 2-Oxoglutarate <=> Isocitrate. Reaction R00267 (icd), as in step 3 of module M00009.
10. Isocitrate <=> cis-Aconitate. Reaction R01900 (JRZ79_10425, JRZ79_11405), as in step 2 of module M00009.
11. cis-Aconitate <=> Citrate. Reaction R01325 (JRZ79_10425, JRZ79_11405), as in step 2 of module M00009.
12. Citrate <=> (3S)-Citryl-CoA. Reaction R01322.
13. (3S)-Citryl-CoA <=> Oxaloacetate + Acetyl-CoA. Reaction R00354.

Cobalamin biosynthesis, anaerobic, uroporphyrinogen III => sirohydrochlorin => cobyrinate a,c-diamide (module M00924, partly present):
1. Uroporphyrinogen III <=> Precorrin 2. 2 S-Adenosyl-L-methionine + Uroporphyrinogen III <=> 2 S-Adenosyl-L-homocysteine + Precorrin 2 (R03194, EC 2.1.1.107). Catalysed by uroporphyrin-III C-methyltransferase: cobA (JRZ79_09155).
2. Precorrin 2 <=> Sirohydrochlorin. Precorrin 2 + NAD+ <=> Sirohydrochlorin + NADH + H+ (R03947, EC 1.3.1.76). Catalysed by precorrin-2 dehydrogenase: JRZ79_06910.
3. Sirohydrochlorin <=> Cobalt-sirohydrochlorin. Sirohydrochlorin + Cobalt ion <=> Cobalt-sirohydrochlorin + 2 H+ (R05807, EC 4.99.1.3). Catalysed by sirohydrochlorin cobaltochelatase: JRZ79_04200, JRZ79_06100.
4. Cobalt-sirohydrochlorin <=> Cobalt-factor III. Cobalt-sirohydrochlorin + S-Adenosyl-L-methionine <=> Cobalt-factor III + S-Adenosyl-L-homocysteine (R05808, EC 2.1.1.151). Catalysed by precorrin-2/cobalt-factor-2 C20-methyltransferase: JRZ79_06065.
5. Cobalt-factor III <=> Cobalt-precorrin 4. S-Adenosyl-L-methionine + Cobalt-factor III + Reduced acceptor <=> S-Adenosyl-L-homocysteine + Cobalt-precorrin 4 + Acceptor (R11580, EC 2.1.1.272). Catalysed by precorrin-3B C17-methyltransferase / cobalt-factor III methyltransferase: JRZ79_06080, cobJ (JRZ79_06085).
6. Cobalt-precorrin 4 <=> Cobalt-precorrin 5A. Cobalt-precorrin 4 + S-Adenosyl-L-methionine <=> Cobalt-precorrin 5A + S-Adenosyl-L-homocysteine (R05810, EC 2.1.1.271). Catalysed by precorrin-4/cobalt-precorrin-4 C11-methyltransferase: JRZ79_06070.
7. Cobalt-precorrin 5A <=> Cobalt-precorrin 5B. Cobalt-precorrin 5A + H2O <=> Cobalt-precorrin 5B + Acetaldehyde (R07772, EC 3.7.1.12). Catalysed by cobalt-precorrin 5A hydrolase: cbiG (JRZ79_06075).
8. Cobalt-precorrin 5B <=> Cobalt-precorrin 6. Reaction R07773.
9. Cobalt-precorrin 6 <=> Cobalt-dihydro-precorrin 6. Reaction R05812.
10. Cobalt-dihydro-precorrin 6 <=> Cobalt-precorrin 7. Cobalt-dihydro-precorrin 6 + S-Adenosyl-L-methionine <=> Cobalt-precorrin 7 + S-Adenosyl-L-homocysteine + CO2 (R07774, EC 2.1.1.196). Catalysed by cobalt-precorrin-6B (C15)-methyltransferase: cbiT (JRZ79_06060).
11. Cobalt-precorrin 7 <=> Cobalt-precorrin 8. Cobalt-precorrin 7 + S-Adenosyl-L-methionine <=> Cobalt-precorrin 8 + S-Adenosyl-L-homocysteine (R07775, EC 2.1.1.289). Catalysed by cobalt-precorrin-7 (C5)-methyltransferase: JRZ79_06130.
12. Cobalt-precorrin 8 <=> Cobyrinate (R05814, EC 5.4.99.60). Catalysed by precorrin-8X/cobalt-precorrin-8 methylmutase: JRZ79_06125.
13. Cobyrinate <=> Cob(II)yrinate a,c diamide. Cobyrinate + 2 L-Glutamine + 2 ATP + 2 H2O <=> Cob(II)yrinate a,c diamide + 2 L-Glutamate + 2 ADP + 2 Orthophosphate (R05815, EC 6.3.5.11). Catalysed by cobyrinic acid a,c-diamide synthase: JRZ79_06145.

Dicarboxylate-hydroxybutyrate cycle (module M00374, partly present):
1. Acetyl-CoA <=> Pyruvate. Reaction R01196 (JRZ79_04375, JRZ79_04370, JRZ79_01765, JRZ79_01760), as in the alternative to steps 1-3 of module M00307.
2. Pyruvate <=> Phosphoenolpyruvate. Reaction R00199 (ppsA), as in step 2 of module M00173.
3. Phosphoenolpyruvate <=> Oxaloacetate. Reaction R00345 (JRZ79_08840), as in step 3 of module M00173.
4. Oxaloacetate <=> (S)-Malate. Reaction R00342 (JRZ79_09290), as in step 10 of module M00009.
5. (S)-Malate <=> Fumarate. Reaction R01082 (JRZ79_05285), as in step 9 of module M00009.
6. Fumarate <=> Succinate. Reaction R02164 (JRZ79_05090, JRZ79_05095, sdhC, JRZ79_05100), as in step 8 of module M00009.
7. Succinate <=> Succinyl-CoA. Reaction R00405 (sucD, sucC), as in step 7 of module M00009.
8. Succinyl-CoA <=> Succinate semialdehyde. Reaction R09280.
9. Succinate semialdehyde <=> 4-Hydroxybutanoic acid. Reaction R09281.
10. 4-Hydroxybutanoic acid <=> 4-Hydroxybutyryl-CoA. Reaction R09279.
11. 4-Hydroxybutyryl-CoA <=> Crotonoyl-CoA. Reaction R10782.
12. Crotonoyl-CoA <=> (S)-3-Hydroxybutanoyl-CoA. (S)-3-Hydroxybutanoyl-CoA <=> Crotonoyl-CoA + H2O (R03026, EC 4.2.1.150, 4.2.1.17). Catalysed by short-chain-enoyl-CoA hydratase: JRZ79_01580; enoyl-CoA hydratase / 3-hydroxyacyl-CoA dehydrogenase: JRZ79_05115.
13. (S)-3-Hydroxybutanoyl-CoA <=> Acetoacetyl-CoA. (S)-3-Hydroxybutanoyl-CoA + NAD+ <=> Acetoacetyl-CoA + NADH + H+ (R01975, EC 1.1.1.35). Catalysed by enoyl-CoA hydratase / 3-hydroxyacyl-CoA dehydrogenase: JRZ79_05115.
14. Acetoacetyl-CoA <=> Acetyl-CoA. Reaction R00238 (JRZ79_02605, JRZ79_03565, JRZ79_08015), as in step 1 of module M00849.

Glycolysis (Embden-Meyerhof pathway), glucose => pyruvate (module M00001, partly present):
1. alpha-D-Glucose <=> alpha-D-Glucose 6-phosphate. ATP + alpha-D-Glucose <=> ADP + alpha-D-Glucose 6-phosphate (R01786, EC 2.7.1.2). Catalysed by glucokinase: JRZ79_10200.
2. alpha-D-Glucose 6-phosphate <=> D-Fructose 6-phosphate (R13199, EC 5.3.1.9). Catalysed by glucose-6-phosphate isomerase: JRZ79_07750.
3. D-Fructose 6-phosphate <=> D-Fructose 1,6-bisphosphate. Reaction R00756 or R05805.
4. D-Fructose 1,6-bisphosphate <=> Glycerone phosphate + D-Glyceraldehyde 3-phosphate (R01068, EC 4.1.2.13). Catalysed by fructose-bisphosphate aldolase, class I: fba1 (JRZ79_02635); fructose-bisphosphate aldolase / 2-amino-3,7-dideoxy-D-threo-hept-6-ulosonate synthase: JRZ79_01140.
5. Glycerone phosphate <=> D-Glyceraldehyde 3-phosphate. Reaction R01015 (tpiA), as in step 1 of module M00002.
6. D-Glyceraldehyde 3-phosphate <=> 3-Phospho-D-glyceroyl phosphate. Reaction R01061 (JRZ79_00320), as in step 2 of module M00002. Alternatively: Reaction R01063 (JRZ79_00320), as in step 2 of module M00002.
7. 3-Phospho-D-glyceroyl phosphate <=> 3-Phospho-D-glycerate. Reaction R01512 (pgk), as in step 3 of module M00002.
8. 3-Phospho-D-glycerate <=> 2-Phospho-D-glycerate. Reaction R01518 (gpmI), as in step 4 of module M00002.
9. 2-Phospho-D-glycerate <=> Phosphoenolpyruvate. Reaction R00658 (JRZ79_04445), as in step 5 of module M00002.
10. Phosphoenolpyruvate <=> Pyruvate. Reaction R00200 (pyk), as in step 6 of module M00002.

Histidine biosynthesis, PRPP => histidine (module M00026, partly present):
1. 5-Phospho-alpha-D-ribose 1-diphosphate <=> 1-(5-Phospho-D-ribosyl)-ATP. 1-(5-Phospho-D-ribosyl)-ATP + Diphosphate <=> ATP + 5-Phospho-alpha-D-ribose 1-diphosphate (R01071, EC 2.4.2.17). Catalysed by ATP phosphoribosyltransferase: hisG (JRZ79_08790).
2. 1-(5-Phospho-D-ribosyl)-ATP <=> Phosphoribosyl-AMP. 1-(5-Phospho-D-ribosyl)-ATP + H2O <=> Phosphoribosyl-AMP + Diphosphate (R04035, EC 3.6.1.31). Catalysed by phosphoribosyl-ATP pyrophosphohydrolase: hisE (JRZ79_10340).
3. Phosphoribosyl-AMP <=> 5-(5-Phospho-D-ribosylaminoformimino)-1-(5-phosphoribosyl)-imidazole-4-carboxamide. Phosphoribosyl-AMP + H2O <=> 5-(5-Phospho-D-ribosylaminoformimino)-1-(5-phosphoribosyl)-imidazole-4-carboxamide (R04037, EC 3.5.4.19). Catalysed by phosphoribosyl-AMP cyclohydrolase: hisI (JRZ79_08945).
4. 5-(5-Phospho-D-ribosylaminoformimino)-1-(5-phosphoribosyl)-imidazole-4-carboxamide <=> N-(5'-Phospho-D-1'-ribulosylformimino)-5-amino-1-(5''-phospho-D-ribosyl)-4-imidazolecarboxamide (R04640, EC 5.3.1.16). Catalysed by phosphoribosylformimino-5-aminoimidazole carboxamide ribotide isomerase: hisA (JRZ79_08990).
5. N-(5'-Phospho-D-1'-ribulosylformimino)-5-amino-1-(5''-phospho-D-ribosyl)-4-imidazolecarboxamide <=> D-erythro-1-(Imidazol-4-yl)glycerol 3-phosphate. N-(5'-Phospho-D-1'-ribulosylformimino)-5-amino-1-(5''-phospho-D-ribosyl)-4-imidazolecarboxamide + L-Glutamine <=> D-erythro-1-(Imidazol-4-yl)glycerol 3-phosphate + 1-(5'-Phosphoribosyl)-5-amino-4-imidazolecarboxamide + L-Glutamate (R04558, EC 4.3.2.10). Catalysed by imidazole glycerol-phosphate synthase subunit HisF: hisF (JRZ79_03295); imidazole glycerol-phosphate synthase subunit HisH: hisH (JRZ79_08110).
6. D-erythro-1-(Imidazol-4-yl)glycerol 3-phosphate <=> 3-(Imidazol-4-yl)-2-oxopropyl phosphate. D-erythro-1-(Imidazol-4-yl)glycerol 3-phosphate <=> 3-(Imidazol-4-yl)-2-oxopropyl phosphate + H2O (R03457, EC 4.2.1.19). Catalysed by imidazoleglycerol-phosphate dehydratase: hisB (JRZ79_08995).
7. 3-(Imidazol-4-yl)-2-oxopropyl phosphate <=> L-Histidinol phosphate. L-Histidinol phosphate + 2-Oxoglutarate <=> 3-(Imidazol-4-yl)-2-oxopropyl phosphate + L-Glutamate (R03243, EC 2.6.1.9). Catalysed by histidinol-phosphate aminotransferase: hisC (JRZ79_03975).
8. L-Histidinol phosphate <=> L-Histidinol. Reaction R03013.
9. L-Histidinol <=> L-Histidinal. L-Histidinol + NAD+ <=> L-Histidinal + NADH + H+ (R03012, EC 1.1.1.23). Catalysed by histidinol dehydrogenase: hisD (JRZ79_05620).
10. L-Histidinal <=> L-Histidine. L-Histidinal + H2O + NAD+ <=> L-Histidine + NADH + H+ (R01163, EC 1.1.1.23). Catalysed by histidinol dehydrogenase: hisD.

Methylaspartate cycle (module M00740, partly present):
1. Oxaloacetate + Acetyl-CoA <=> Citrate. Reaction R00351 (JRZ79_08180), as in step 1 of module M00009.
2. Citrate <=> cis-Aconitate. Reaction R01325 (JRZ79_10425, JRZ79_11405), as in step 2 of module M00009.
3. cis-Aconitate <=> Isocitrate. Reaction R01900 (JRZ79_10425, JRZ79_11405), as in step 2 of module M00009.
4. Isocitrate <=> Oxalosuccinate. Reaction R01899 (icd), as in step 3 of module M00009.
5. Oxalosuccinate <=> 2-Oxoglutarate. Reaction R00268 (icd), as in step 3 of module M00009.
6. 2-Oxoglutarate <=> L-Glutamate. L-Glutamate + NADP+ + H2O <=> 2-Oxoglutarate + Ammonia + NADPH + H+ (R00248, EC 1.4.1.3). Catalysed by glutamate dehydrogenase (NAD(P)+): gdhB (JRZ79_00610), gdhA1 (JRZ79_02410), gdhA2 (JRZ79_04695).
7. L-Glutamate <=> L-threo-3-Methylaspartate. L-threo-3-Methylaspartate <=> L-Glutamate (R00262, EC 5.4.99.1). Catalysed by methylaspartate mutase sigma subunit: mamA (JRZ79_08955); methylaspartate mutase epsilon subunit: JRZ79_08960.
8. L-threo-3-Methylaspartate <=> Mesaconate. L-threo-3-Methylaspartate <=> Mesaconate + Ammonia (R03696, EC 4.3.1.2). Catalysed by methylaspartate ammonia-lyase: JRZ79_08965.
9. Mesaconate <=> 2-Methylfumaryl-CoA. Reaction R10904.
10. 2-Methylfumaryl-CoA <=> L-erythro-3-Methylmalyl-CoA. Reaction R05076.
11. L-erythro-3-Methylmalyl-CoA <=> Glyoxylate. Reaction R00934.
12. Glyoxylate + Acetyl-CoA <=> L-Malyl-CoA. Reaction R00473.
13. L-Malyl-CoA <=> (S)-Malate. Reaction R10612.
14. (S)-Malate <=> Oxaloacetate. Reaction R00342 (JRZ79_09290), as in step 10 of module M00009.

Methionine biosynthesis, aspartate => homoserine => methionine (module M00017, partly present):
1. L-Aspartate <=> 4-Phospho-L-aspartate. Reaction R00480 (JRZ79_09330), as in step 1 of module M00018.
2. 4-Phospho-L-aspartate <=> L-Aspartate 4-semialdehyde. Reaction R02291 (asd), as in step 2 of module M00018.
3. L-Aspartate 4-semialdehyde <=> L-Homoserine. Reaction R01773 (JRZ79_10465), as in step 3 of module M00018. Alternatively: Reaction R01775 (JRZ79_10465), as in step 3 of module M00018.
4. L-Homoserine <=> O-Succinyl-L-homoserine. Succinyl-CoA + L-Homoserine <=> CoA + O-Succinyl-L-homoserine (R01777, EC 2.3.1.46). Catalysed by homoserine O-acetyltransferase/O-succinyltransferase: metX (JRZ79_09510).
5. O-Succinyl-L-homoserine <=> L-Cystathionine. O-Succinyl-L-homoserine + L-Cysteine <=> L-Cystathionine + Succinate (R03260, EC 2.5.1.48). Catalysed by cystathionine gamma-synthase: JRZ79_04560.
6. From the product of step 3: L-Homoserine <=> O-Phospho-L-homoserine. Reaction R01771 (JRZ79_06985), as in step 4 of module M00018.
7. O-Phospho-L-homoserine <=> L-Cystathionine. Reaction R13363.
8. L-Cystathionine <=> L-Homocysteine. Reaction R01286.
9. L-Homocysteine <=> L-Methionine. 5-Methyltetrahydropteroyltri-L-glutamate + L-Homocysteine <=> Tetrahydropteroyltri-L-glutamate + L-Methionine (R04405, EC 2.1.1.14). Catalysed by 5-methyltetrahydropteroyltriglutamate--homocysteine methyltransferase: JRZ79_04520.

Siroheme biosynthesis, glutamyl-tRNA => siroheme (module M00846, partly present):
1. L-Glutamyl-tRNA(Glu) <=> (S)-4-Amino-5-oxopentanoate. L-Glutamyl-tRNA(Glu) + NADPH + H+ <=> (S)-4-Amino-5-oxopentanoate + tRNA(Glu) + NADP+ (R04109, EC 1.2.1.70). Catalysed by glutamyl-tRNA reductase: hemA (JRZ79_06905).
2. (S)-4-Amino-5-oxopentanoate <=> 5-Aminolevulinate. 5-Aminolevulinate <=> (S)-4-Amino-5-oxopentanoate (R02272, EC 5.4.3.8). Catalysed by glutamate-1-semialdehyde 2,1-aminomutase: JRZ79_09135.
3. 5-Aminolevulinate <=> Porphobilinogen. 2 5-Aminolevulinate <=> Porphobilinogen + 2 H2O (R00036, EC 4.2.1.24). Catalysed by porphobilinogen synthase: hemB (JRZ79_09125).
4. Porphobilinogen <=> Hydroxymethylbilane. 4 Porphobilinogen + H2O <=> Hydroxymethylbilane + 4 Ammonia (R00084, EC 2.5.1.61). Catalysed by hydroxymethylbilane synthase: hemC (JRZ79_09150).
5. Hydroxymethylbilane <=> Uroporphyrinogen III. Hydroxymethylbilane <=> Uroporphyrinogen III + H2O (R03165, EC 4.2.1.75). Catalysed by uroporphyrinogen-III synthase: JRZ79_09160.
6. Uroporphyrinogen III <=> Precorrin 2. Reaction R03194 (cobA), as in step 1 of module M00924.
7. Precorrin 2 <=> Sirohydrochlorin. Reaction R03947 (JRZ79_06910), as in step 2 of module M00924.
8. Sirohydrochlorin <=> Siroheme. Reaction R02864.

Cobalamin biosynthesis, aerobic, uroporphyrinogen III => precorrin 2 => cobyrinate a,c-diamide (module M00925, partly present):
1. Uroporphyrinogen III <=> Precorrin 2. Reaction R03194 (cobA), as in step 1 of module M00924.
2. Precorrin 2 <=> Precorrin 3A. S-Adenosyl-L-methionine + Precorrin 2 <=> S-Adenosyl-L-homocysteine + Precorrin 3A + H+ (R03948, EC 2.1.1.130). Catalysed by precorrin-2/cobalt-factor-2 C20-methyltransferase: JRZ79_06065.
3. Precorrin 3A <=> Precorrin 3B. Reaction R05217.
4. Precorrin 3B <=> Precorrin 4. S-Adenosyl-L-methionine + Precorrin 3B <=> S-Adenosyl-L-homocysteine + Precorrin 4 (R05180, EC 2.1.1.131). Catalysed by precorrin-3B C17-methyltransferase / cobalt-factor III methyltransferase: JRZ79_06080, cobJ.
5. Precorrin 4 <=> Precorrin 5. S-Adenosyl-L-methionine + Precorrin 4 <=> S-Adenosyl-L-homocysteine + Precorrin 5 (R05181, EC 2.1.1.133). Catalysed by precorrin-4/cobalt-precorrin-4 C11-methyltransferase: JRZ79_06070.
6. Precorrin 5 <=> Precorrin 6X. Reaction R05219.
7. Precorrin 6X <=> Precorrin 6Y. Reaction R05150.
8. Precorrin 6Y <=> Precorrin 8X. Reaction R05149.
9. Precorrin 8X <=> Hydrogenobyrinate (R05177, EC 5.4.99.61). Catalysed by precorrin-8X/cobalt-precorrin-8 methylmutase: JRZ79_06125.
10. Hydrogenobyrinate <=> Hydrogenobyrinate a,c diamide. Hydrogenobyrinate + 2 L-Glutamine + 2 ATP + 2 H2O <=> Hydrogenobyrinate a,c diamide + 2 Orthophosphate + 2 L-Glutamate + 2 ADP (R05224, EC 6.3.5.9). Catalysed by cobyrinic acid a,c-diamide synthase: JRZ79_06145.
11. Hydrogenobyrinate a,c diamide <=> Cob(II)yrinate a,c diamide. Hydrogenobyrinate a,c diamide + Cobalt ion + ATP + H2O <=> Cob(II)yrinate a,c diamide + Orthophosphate + ADP + H+ (R05227, EC 6.6.1.2). Catalysed by cobaltochelatase CobN: cobN (JRZ79_06120).

Cobalamin biosynthesis, cobyrinate a,c-diamide => cobalamin (module M00122, partly present):
1. Cob(II)yrinate a,c diamide <=> Adenosyl cobyrinate a,c diamide. 2 ATP + 2 Cob(II)yrinate a,c diamide + [Reduced NADPH---hemoprotein reductase] <=> 2 Triphosphate + 2 Adenosyl cobyrinate a,c diamide + [Oxidized NADPH---hemoprotein reductase] (R12184, EC 2.5.1.17). Catalysed by cob(I)alamin adenosyltransferase: JRZ79_06040; cob(I)alamin adenosyltransferase: JRZ79_06150.
2. Adenosyl cobyrinate a,c diamide <=> Adenosyl cobyrinate hexaamide. Adenosyl cobyrinate a,c diamide + 4 L-Glutamine + 4 ATP + 4 H2O <=> Adenosyl cobyrinate hexaamide + 4 L-Glutamate + 4 Orthophosphate + 4 ADP (R05225, EC 6.3.5.10). Catalysed by adenosylcobyric acid synthase: JRZ79_06155.
3. Adenosyl cobyrinate hexaamide <=> Adenosyl cobinamide. ATP + Adenosyl cobyrinate hexaamide + (R)-1-Aminopropan-2-ol <=> ADP + Orthophosphate + Adenosyl cobinamide (R07302, EC 6.3.1.10). Catalysed by adenosylcobinamide-phosphate synthase: JRZ79_06165.
4. Adenosyl cobinamide <=> Adenosyl cobinamide phosphate. Reaction R05221 or R06558.
* Alternative to steps 3-4: Adenosyl cobyrinate hexaamide <=> Adenosyl cobinamide phosphate. Adenosyl cobyrinate hexaamide + D-1-Aminopropan-2-ol O-phosphate + ATP <=> Adenosyl cobinamide phosphate + ADP + Orthophosphate (R06529, EC 6.3.1.10). Catalysed by adenosylcobinamide-phosphate synthase: JRZ79_06165.
